AGORA2 Escherichia coli P0304816 15: Histidine metabolism
Organism: Escherichia coli P0304816 15
12 reactions and 9 genes.

1. ATP phosphoribosyltransferase, EC 2.4.2.17
   ATP + 5-Phospho-alpha-D-ribose 1-diphosphate → Diphosphate + 1-(5-Phosphoribosyl)-ATP  (cytosol)
   Genes: 1116191.3.2156_1.peg

2. phosphoribosyl-ATP pyrophosphatase, EC 3.6.1.31
   H2O + 1-(5-Phosphoribosyl)-ATP → H+ + Diphosphate + 1-(5-Phosphoribosyl)-AMP  (cytosol)
   Genes: 1116191.3.2163_5_4.peg

3. phosphoribosyl-AMP cyclohydrolase, EC 3.5.4.19
   H2O + 1-(5-Phosphoribosyl)-AMP → 1-(5-Phosphoribosyl)-5-[(5-phosphoribosylamino)methylideneamino]imidazole-4-carboxamide  (cytosol)
   Genes: 1116191.3.2163_5_4.peg

4. 1-(5-phosphoribosyl)-5-[(5-phosphoribosylamino)methylideneamino)imidazole-4-carboxamide isomerase, EC 5.3.1.16
   1-(5-Phosphoribosyl)-5-[(5-phosphoribosylamino)methylideneamino]imidazole-4-carboxamide ⇌ 5-[(5-phospho-1-deoxyribulos-1-ylamino)methylideneamino]-1-(5-phosphoribosyl)imidazole-4-carboxamide  (cytosol)
   Genes: 1116191.3.2161_6.peg

5. Imidazole-glycerol-3-phosphate synthase, EC 2.4.2.-
   L-glutamine + 5-[(5-phospho-1-deoxyribulos-1-ylamino)methylideneamino]-1-(5-phosphoribosyl)imidazole-4-carboxamide → 5-Amino-1-(5-Phospho-D-ribosyl)imidazole-4-carboxamide + D-erythro-1-(Imidazol-4-yl)glycerol 3-phosphate + L-glutamate + H+  (cytosol)
   Genes: 1116191.3.2160_7.peg

6. imidazoleglycerol-phosphate dehydratase, EC 4.2.1.19
   D-erythro-1-(Imidazol-4-yl)glycerol 3-phosphate → H2O + 3-(Imidazol-4-yl)-2-oxopropyl phosphate  (cytosol)
   Genes: 1116191.3.2159_11_8.peg

7. Histidinol-phosphate aminotransferase (EC 2.6.1.9)
   2-Oxoglutarate + L-Histidinol phosphate ⇌ L-glutamate + 3-(Imidazol-4-yl)-2-oxopropyl phosphate  (cytosol)
   Genes: 1116191.3.2158_9.peg

8. histidinol-phosphatase, EC 3.1.3.15
   H2O + L-Histidinol phosphate → L-Histidinol + phosphate  (cytosol)
   Genes: 1116191.3.2159_11_8.peg

9. histidinol dehydrogenase, EC 1.1.1.23
   H2O + L-Histidinol + 2 NAD+ → 3 H+ + L-histidine + 2 NADH  (cytosol)
   Genes: 1116191.3.2157_15.peg

10. L-histidinol:NAD+ oxidoreductase
   L-Histidinol + NAD+ ⇌ H+ + L-Histidinal + NADH  (cytosol)
   Genes: ECP030481615_RS10940

11. L-histidinal:NAD+ oxidoreductase
   H2O + L-Histidinal + NAD+ → 2 H+ + L-histidine + NADH  (cytosol)
   Genes: ECP030481615_RS10940

12. iad[c] amidohydrolase, EC 3.5.1.4
   H2O + Indole-3-acetamide → indole-3-acetate + Ammonium  (cytosol)
   Genes: ECP030481615_RS01040

Genes: 1116191.3.2156_1.peg, 1116191.3.2157_15.peg, ECP030481615_RS10940, 1116191.3.2159_11_8.peg, 1116191.3.2158_9.peg, 1116191.3.2160_7.peg, ECP030481615_RS01040, 1116191.3.2163_5_4.peg, 1116191.3.2161_6.peg